Starch and sucrose metabolism in Parabacteroides nov ERR1203954
Subsystem of AGORA2 Parabacteroides nov ERR1203954, a genome-scale metabolic model of Parabacteroides nov ERR1203954, version 2.01. It holds 20 reactions and 12 genes.
Reactions are grouped by the subsystem they have in other AGORA2 strains.

reaction | equation | compartment | EC | gene rule | PMID
1,4-beta-D-Glucan glucohydrolase | cellobiose + H2O → 2 D-glucose | cytoplasm | 3.2.1.21 | ERR1203954.contigs.RAST.CDS.4612 or ERR1203954.contigs.RAST.CDS.2911 or ERR1203954.contigs.RAST.CDS.255 | -
beta-glucosidase (methyl-alpha-D-glucoside) | H2O + alpha-Methyl-D-glucoside ⇌ D-glucose + methanol | cytoplasm | 3.2.1.21 | ERR1203954.contigs.RAST.CDS.4612 or ERR1203954.contigs.RAST.CDS.255 or ERR1203954.contigs.RAST.CDS.2911 | -
beta-glucosidase | H2O + beta-Methylglucoside ⇌ D-glucose + methanol | cytoplasm | 3.2.1.21 | ERR1203954.contigs.RAST.CDS.4612 or ERR1203954.contigs.RAST.CDS.255 or ERR1203954.contigs.RAST.CDS.2911 | -
Maltodextrin glucosidase (dextrin) | Dextrin + 5 H2O → 6 D-glucose | cytoplasm | 3.2.1.20 | ERR1203954.contigs.RAST.CDS.1638 | -
glycogen phosphorylase | Glycogen + phosphate → D-Glucose 1-phosphate | cytoplasm | - | ERR1203954.contigs.RAST.CDS.3838 | -
Isomaltose 6-alpha-D-glucanohydrolase | H2O + Isomaltose, Brachiose → 2 D-glucose | cytoplasm | 3.2.1.10 | ERR1203954.contigs.RAST.CDS.1638 | -
alpha,alpha-trehalose-phosphate synthase (UDP-forming) | D-Glucose 6-phosphate + UDPglucose → H+ + alpha,alpha-Trehalose 6-phosphate + UDP | cytoplasm | 2.4.1.15 | ERR1203954.contigs.RAST.CDS.3166 | -
trehalose-phosphatase | H2O + alpha,alpha-Trehalose 6-phosphate → phosphate + Trehalose | cytoplasm | 3.1.3.12 | ERR1203954.contigs.RAST.CDS.3166 | -
Alpha, Alpha-Trehalase | H2O + Trehalose → 2 D-glucose | cytoplasm | 3.2.1.28 | ERR1203954.contigs.RAST.CDS.126 | -
Amylomaltase (maltotriose) | Maltose + maltotriose → D-glucose + Maltotetraose | cytoplasm | 2.4.1.25 | ERR1203954.contigs.RAST.CDS.1288 | -
Amylomaltase (maltotetraose) | Maltose + Maltotetraose → D-glucose + maltopentaose | cytoplasm | 2.4.1.25 | ERR1203954.contigs.RAST.CDS.1288 | -
Amylomaltase (maltopentaose) | Maltose + maltopentaose → D-glucose + Maltohexaose | cytoplasm | 2.4.1.25 | ERR1203954.contigs.RAST.CDS.1288 | -
Amylomaltase (maltohexaose) | Maltose + Maltohexaose → D-glucose + maltoheptaose | cytoplasm | 2.4.1.25 | ERR1203954.contigs.RAST.CDS.1288 | -
Maltodextrin glucosidase (maltoheptaose) | H2O + maltoheptaose → D-glucose + Maltohexaose | cytoplasm | 3.2.1.1 | ERR1203954.contigs.RAST.CDS.1638 | -
Maltodextrin glucosidase (maltohexaose) | H2O + Maltohexaose → D-glucose + maltopentaose | cytoplasm | 3.2.1.1 | ERR1203954.contigs.RAST.CDS.1638 | -
Maltodextrin glucosidase (maltopentaose) | H2O + maltopentaose → D-glucose + Maltotetraose | cytoplasm | 3.2.1.1 | ERR1203954.contigs.RAST.CDS.1638 | -
Maltodextrin glucosidase (maltotetraose) | H2O + Maltotetraose → D-glucose + maltotriose | cytoplasm | 3.2.1.1 | ERR1203954.contigs.RAST.CDS.1638 | -
Maltodextrin Glucosidase (Maltotriose) | H2O + maltotriose → D-glucose + Maltose | cytoplasm | 3.2.1.20 | ERR1203954.contigs.RAST.CDS.1638 | -
Alpha-Glucosidase | H2O + Maltose → 2 D-glucose | cytoplasm | 3.2.1.20 | ERR1203954.contigs.RAST.CDS.1638 or ERR1203954.contigs.RAST.CDS.852 or ERR1203954.contigs.RAST.CDS.1486 or ERR1203954.contigs.RAST.CDS.2590 | -
maltose O-acetyltransferase | Acetyl-CoA + Maltose ⇌ Acetyl-maltose + CoA | cytoplasm | 2.3.1.79 | ERR1203954.contigs.RAST.CDS.2642 | -